A KEGG organism pathway
Organism: Sphingobium fuliginis KK22 (Prokaryotes > Bacteria > Alphaproteobacteria > Sphingobium) (part 8 of 9)
Derived from the reference map by orthology, which does not show that the pathway is active here.

Further reactions
Cellodextrin <=> Cellobiose. Cellodextrin + (n-2) H2O <=> (n-2) D-Glucose + Cellobiose (R02887, EC 3.2.1.21). Catalysed by beta-glucosidase: H5V43_16285, H5V43_17925, H5V43_17930, H5V43_19770, H5V43_19775, H5V43_20015.
Cellodextrin <=> Cellobiose (R11308, EC 3.2.1.4). Catalysed by endoglucanase: H5V43_20130.
beta-D-Glucoside <=> D-Glucose. beta-D-Glucoside + H2O <=> D-Glucose + ROH (R03527, EC 3.2.1.21). Catalysed by beta-glucosidase: H5V43_16285, H5V43_17925, H5V43_17930, H5V43_19770, H5V43_19775, H5V43_20015.
D-Glucuronolactone <=> D-Glucarate. D-Glucuronolactone + NAD+ + 2 H2O <=> D-Glucarate + NADH + H+ (R02957, EC 1.2.1.3). Catalysed by aldehyde dehydrogenase (NAD+): H5V43_03545, H5V43_06460, H5V43_11055, H5V43_18880.
5-Dehydro-4-deoxy-D-glucarate <=> 2-Hydroxy-3-oxopropanoate. 5-Dehydro-4-deoxy-D-glucarate <=> Pyruvate + 2-Hydroxy-3-oxopropanoate (R02754, EC 4.1.2.20). Catalysed by 2-dehydro-3-deoxyglucarate aldolase: H5V43_19510.
L-Arabinose <=> L-Arabinono-1,4-lactone. L-Arabinose + NAD+ <=> L-Arabinono-1,4-lactone + NADH + H+ (R01757, EC 1.1.1.376). Catalysed by L-arabinose 1-dehydrogenase: H5V43_16855.
L-Arabinose <=> L-Arabinono-1,4-lactone. L-Arabinose + NADP+ <=> L-Arabinono-1,4-lactone + NADPH + H+ (R10787, EC 1.1.1.376). Catalysed by L-arabinose 1-dehydrogenase: H5V43_16855.
O-Succinyl-L-homoserine <=> L-Homocysteine. O-Succinyl-L-homoserine + Hydrogen sulfide <=> L-Homocysteine + Succinate (R01288, EC 2.5.1.-). Catalysed by O-succinylhomoserine sulfhydrylase: metZ (H5V43_04340).
Toluate <=> cis-1,2-Dihydroxy-4-methylcyclohexa-3,5-diene-1-carboxylate. Toluate + Oxygen + NADPH + H+ <=> cis-1,2-Dihydroxy-4-methylcyclohexa-3,5-diene-1-carboxylate + NADP+ (R05291, EC 1.14.12.-). Catalysed by benzoate/toluate 1,2-dioxygenase subunit alpha: H5V43_22280; benzoate/toluate 1,2-dioxygenase subunit beta: H5V43_22285.
cis-1,2-Dihydroxy-4-methylcyclohexa-3,5-diene-1-carboxylate <=> 4-Methylcatechol. cis-1,2-Dihydroxy-4-methylcyclohexa-3,5-diene-1-carboxylate + NADP+ <=> 4-Methylcatechol + CO2 + NADPH + H+ (R05293, EC 1.3.1.67). Catalysed by dihydroxycyclohexadiene carboxylate dehydrogenase: H5V43_22415.
Indole-3-acetaldehyde <=> Indole-3-acetate. Indole-3-acetaldehyde + NAD+ + H2O <=> Indole-3-acetate + NADH + H+ (R02678, EC 1.2.1.3). Catalysed by aldehyde dehydrogenase (NAD+): H5V43_03545, H5V43_06460, H5V43_11055, H5V43_18880.
3-Hydroxyanthranilate <=> Cinnavalininate. 2 3-Hydroxyanthranilate + 4 Oxygen <=> Cinnavalininate + 2 Superoxide + 2 Hydrogen peroxide + 2 H+ (R02670, EC 1.11.1.21). Catalysed by catalase-peroxidase: katG.
Nicotinate D-ribonucleotide <=> Nicotinate. Nicotinate D-ribonucleotide + Diphosphate + ADP + Orthophosphate <=> Nicotinate + 5-Phospho-alpha-D-ribose 1-diphosphate + ATP + H2O + H+ (R01724, EC 6.3.4.21). Catalysed by nicotinate phosphoribosyltransferase: pncB (H5V43_19670).
Nicotinate D-ribonucleotide <=> Deamino-NAD+. Deamino-NAD+ + H2O <=> AMP + Nicotinate D-ribonucleotide (R03004, EC 3.6.1.22, 3.6.1.9). Catalysed by NAD+ diphosphatase: nudC (H5V43_14415); nucleoside triphosphate diphosphatase: mazG.
Nicotinate D-ribonucleotide <=> Nicotinate D-ribonucleoside. Nicotinate D-ribonucleotide + H2O <=> Nicotinate D-ribonucleoside + Orthophosphate (R03346, EC 3.1.3.5). Catalysed by 5'/3'-nucleotidase: surE.
NAD+ <=> NADP+. ATP + NAD+ <=> ADP + NADP+ (R00104, EC 2.7.1.23). Catalysed by NAD+ kinase: H5V43_04660.
NAD+ <=> Nicotinamide. NAD+ + Histone N6-acetyl-L-lysine + H2O <=> Nicotinamide + Histone-L-lysine + O-Acetyl-ADP-ribose + H+ (R10633, EC 2.3.1.286). Catalysed by NAD-dependent protein deacetylase/lipoamidase: H5V43_06605.
NAD+ <=> Nicotinamide. NAD+ + Protein N6-acetyl-L-lysine + H2O <=> Nicotinamide + Protein lysine + O-Acetyl-ADP-ribose + H+ (R10634, EC 2.3.1.286). Catalysed by NAD-dependent protein deacetylase/lipoamidase: H5V43_06605.
NAD+ <=> NADP+. NADPH + NAD+ + H+ <=> NADP+ + NADH + H+ (R13176, EC 7.1.1.1). Catalysed by proton-translocating NAD(P)+ transhydrogenase subunit alpha: H5V43_01190, H5V43_20365, H5V43_20370; proton-translocating NAD(P)+ transhydrogenase subunit beta: H5V43_01195, H5V43_20375.
dGDP <=> dGTP. dGTP + Pyruvate <=> dGDP + Phosphoenolpyruvate (R01858, EC 2.7.1.40). Catalysed by pyruvate kinase: pyk.
dGDP <=> dGMP. ATP + dGMP <=> ADP + dGDP (R02090, EC 2.7.4.8). Catalysed by guanylate kinase: gmk.
dCDP <=> dCMP. ATP + dCMP <=> ADP + dCDP (R01665, EC 2.7.4.25). Catalysed by CMP/dCMP kinase: H5V43_05350.
Links Enzyme N6-(lipoyl)lysine + 4-Methyl-2-oxopentanoate and [Dihydrolipoyllysine-residue (2-methylpropanoyl)transferase] S-(3-methylbutanoyl)dihydrolipoyllysine. 4-Methyl-2-oxopentanoate + Enzyme N6-(lipoyl)lysine <=> [Dihydrolipoyllysine-residue (2-methylpropanoyl)transferase] S-(3-methylbutanoyl)dihydrolipoyllysine + CO2 (R01702, EC 1.2.4.4). Catalysed by 2-oxoisovalerate dehydrogenase E1 component subunit alpha: H5V43_07630; 2-oxoisovalerate dehydrogenase E1 component subunit beta: H5V43_07625.
L-Alanine <=> Pyruvate. L-Alanine + NAD+ + H2O <=> Pyruvate + Ammonia + NADH + H+ (R00396, EC 1.4.1.1). Catalysed by alanine dehydrogenase: ald (H5V43_16040).
L-Alanine <=> D-Alanine (R00401, EC 5.1.1.1). Catalysed by alanine racemase: alr (H5V43_05835), alr (H5V43_08240).
(1R,6S)-1,6-Dihydroxycyclohexa-2,4-diene-1-carboxylate <=> Benzoate. Benzoate + NADPH + H+ + Oxygen <=> (1R,6S)-1,6-Dihydroxycyclohexa-2,4-diene-1-carboxylate + NADP+ (R05622, EC 1.14.12.10). Catalysed by benzoate/toluate 1,2-dioxygenase subunit alpha: H5V43_22280; benzoate/toluate 1,2-dioxygenase subunit beta: H5V43_22285.
2,3-Dihydroxytoluene <=> 2-Hydroxy-6-keto-2,4-heptadienoate. 2,3-Dihydroxytoluene + Oxygen <=> 2-Hydroxy-6-keto-2,4-heptadienoate (R04089, EC 1.13.11.2). Catalysed by catechol 2,3-dioxygenase: H5V43_20610, H5V43_22315.
Formate <=> CO2. Formate + NAD+ <=> H+ + CO2 + NADH (R00519, EC 1.17.1.9). Catalysed by formate dehydrogenase major subunit: fdhF (H5V43_20400); formate dehydrogenase iron-sulfur subunit: H5V43_20405; formate dehydrogenase subunit delta: H5V43_20395; formate dehydrogenase subunit gamma: H5V43_20410.
D-Arginine <=> 5-Guanidino-2-oxopentanoate. D-Arginine + 2-Oxo acid <=> 5-Guanidino-2-oxopentanoate + D-Amino acid (R02924, EC 2.6.1.21). Catalysed by D-alanine transaminase: H5V43_12600.
Indole <=> L-Tryptophan. L-Serine + Indole <=> L-Tryptophan + H2O (R00674, EC 4.2.1.20). Catalysed by tryptophan synthase alpha chain: H5V43_05430; tryptophan synthase beta chain: trpB.
Pyridoxal phosphate <=> Pyridoxamine phosphate. Pyridoxamine phosphate + H2O + Oxygen <=> Pyridoxal phosphate + Ammonia + Hydrogen peroxide (R00277, EC 1.4.3.5). Catalysed by pyridoxamine 5'-phosphate oxidase: pdxH.
D-Gluconic acid <=> D-Glucono-1,5-lactone. D-Glucono-1,5-lactone + H2O <=> D-Gluconic acid (R01519, EC 3.1.1.17). Catalysed by gluconolactonase: H5V43_17245, H5V43_19445, H5V43_19920.
D-Glucono-1,5-lactone <=> D-Glucose. D-Glucose + Ubiquinone <=> D-Glucono-1,5-lactone + Ubiquinol (R06620, EC 1.1.5.2). Catalysed by quinoprotein glucose dehydrogenase: H5V43_15745, H5V43_17215, H5V43_17235.
D-Gluconic acid <=> 6-Phospho-D-gluconate. ATP + D-Gluconic acid <=> ADP + 6-Phospho-D-gluconate (R01737, EC 2.7.1.12). Catalysed by gluconokinase: H5V43_19895.
O-Phospho-L-serine <=> L-Cysteine. O-Phospho-L-serine + Hydrogen sulfide <=> L-Cysteine + Orthophosphate (R07274, EC 2.5.1.47). Catalysed by cysteine synthase: cysK, H5V43_10110.
Tryptamine <=> Indole-3-acetaldehyde. Tryptamine + H2O + Oxygen <=> Indole-3-acetaldehyde + Ammonia + Hydrogen peroxide (R02173, EC 1.4.3.4). Catalysed by monoamine oxidase: H5V43_20225, H5V43_20500.
Androstenedione <=> Androsta-1,4-diene-3,17-dione. Androstenedione + Acceptor <=> Androsta-1,4-diene-3,17-dione + Reduced acceptor (R09884, EC 1.3.99.4). Catalysed by 3-oxosteroid 1-dehydrogenase: H5V43_19015.
3-Hydroxy-9,10-secoandrosta-1,3,5(10)-triene-9,17-dione <=> 3,4-Dihydroxy-9,10-secoandrosta-1,3,5(10)-triene-9,17-dione. 3-Hydroxy-9,10-secoandrosta-1,3,5(10)-triene-9,17-dione + Reduced FMN + Oxygen <=> 3,4-Dihydroxy-9,10-secoandrosta-1,3,5(10)-triene-9,17-dione + FMN + H2O (R09819, EC 1.14.14.12). Catalysed by 3-hydroxy-9,10-secoandrosta-1,3,5(10)-triene-9,17-dione monooxygenase reductase component: H5V43_09835, H5V43_13890, H5V43_17450.
3-[(3aS,4S,7aS)-7a-Methyl-1,5-dioxo-octahydro-1H-inden-4-yl]propanoate <=> 3-[(3aS,4S,7aS)-7a-Methyl-1,5-dioxo-octahydro-1H-inden-4-yl]propanoyl-CoA. ATP + 3-[(3aS,4S,7aS)-7a-Methyl-1,5-dioxo-octahydro-1H-inden-4-yl]propanoate + CoA <=> AMP + Diphosphate + 3-[(3aS,4S,7aS)-7a-Methyl-1,5-dioxo-octahydro-1H-inden-4-yl]propanoyl-CoA (R10769, EC 6.2.1.41). Catalysed by HIP---CoA ligase: H5V43_18870, H5V43_18940.
Thymine <=> Thymidine. Thymidine + Orthophosphate <=> Thymine + 2-Deoxy-D-ribose 1-phosphate (R01570, EC 2.4.2.4). Catalysed by thymidine phosphorylase: H5V43_23020.
Thymidine <=> dTMP. ATP + Thymidine <=> ADP + dTMP (R01567, EC 2.7.1.21). Catalysed by thymidine kinase: H5V43_03100.
dTTP <=> dTMP. dTTP + H2O <=> dTMP + Diphosphate (R11323, EC 3.6.1.9, 3.6.1.-). Catalysed by nucleoside triphosphate diphosphatase: mazG; nucleoside triphosphate pyrophosphatase: maf, H5V43_13765.
Thymidine <=> dTMP. dTMP + H2O <=> Thymidine + Orthophosphate (R01569, EC 3.1.3.5). Catalysed by 5'/3'-nucleotidase: surE.
Toluene <=> o-Cresol. Toluene + Oxygen + NADH + H+ <=> o-Cresol + NAD+ + H2O (R03560, EC 1.14.13.243). Catalysed by phenol/toluene 2-monooxygenase (NADH) P3/A3: H5V43_20585; phenol/toluene 2-monooxygenase (NADH) P1/A1: H5V43_20595; phenol/toluene 2-monooxygenase (NADH) P2/A2: H5V43_20590; phenol/toluene 2-monooxygenase (NADH) P4/A4: H5V43_20580; phenol/toluene 2-monooxygenase (NADH) P5/A5: H5V43_20575; phenol/toluene 2-monooxygenase (NADH) P0/A0: H5V43_20600.
o-Cresol <=> 2,3-Dihydroxytoluene. o-Cresol + Oxygen + NADH + H+ <=> 2,3-Dihydroxytoluene + NAD+ + H2O (R03608, EC 1.14.13.243). Catalysed by phenol/toluene 2-monooxygenase (NADH) P3/A3: H5V43_20585; phenol/toluene 2-monooxygenase (NADH) P1/A1: H5V43_20595; phenol/toluene 2-monooxygenase (NADH) P2/A2: H5V43_20590; phenol/toluene 2-monooxygenase (NADH) P4/A4: H5V43_20580; phenol/toluene 2-monooxygenase (NADH) P5/A5: H5V43_20575; phenol/toluene 2-monooxygenase (NADH) P0/A0: H5V43_20600.
7,8-Diaminononanoate <=> 8-Amino-7-(carboxyamino)nonanoate. 7,8-Diaminononanoate + CO2 <=> 8-Amino-7-(carboxyamino)nonanoate (R12933, EC 6.3.3.3). Catalysed by dethiobiotin synthetase: bioD.
Pimeloyl-CoA <=> 6-Carboxyhex-2-enoyl-CoA. Pimeloyl-CoA + NAD+ <=> 6-Carboxyhex-2-enoyl-CoA + NADH + H+ (R05311, EC 1.3.1.62). Catalysed by pimeloyl-CoA dehydrogenase large subunit: H5V43_18970; pimeloyl-CoA dehydrogenase small subunit: H5V43_18975.
3-Hydroxypimeloyl-CoA <=> 3-Oxopimeloyl-CoA. 3-Hydroxypimeloyl-CoA + NAD+ <=> 3-Oxopimeloyl-CoA + NADH + H+ (R05305, EC 1.1.1.35). Catalysed by 3-hydroxyacyl-CoA dehydrogenase / enoyl-CoA hydratase / 3-hydroxybutyryl-CoA epimerase: H5V43_06820; 3-hydroxyacyl-CoA dehydrogenase: H5V43_05105, H5V43_14155, H5V43_19000, H5V43_20340.
3-Oxopimeloyl-CoA <=> Glutaryl-CoA. 3-Oxopimeloyl-CoA + CoA <=> Glutaryl-CoA + Acetyl-CoA (R05586, EC 2.3.1.16). Catalysed by acetyl-CoA acyltransferase: H5V43_05155, H5V43_19140, H5V43_21080, H5V43_03560.
Biotin <=> Biotinyl-5'-AMP. ATP + Biotin <=> Diphosphate + Biotinyl-5'-AMP (R01074, EC 6.3.4.15). Catalysed by BirA family transcriptional regulator, biotin operon repressor / biotin---[acetyl-CoA-carboxylase] ligase: H5V43_07425.
Biotinyl-5'-AMP <=> Holo-[carboxylase]. Biotinyl-5'-AMP + Apo-[carboxylase] <=> AMP + Holo-[carboxylase] (R05145, EC 6.3.4.15). Catalysed by BirA family transcriptional regulator, biotin operon repressor / biotin---[acetyl-CoA-carboxylase] ligase: H5V43_07425.
Urea <=> Urea-1-carboxylate. ATP + Urea + HCO3- <=> ADP + Orthophosphate + Urea-1-carboxylate (R00774, EC 6.3.4.6). Catalysed by urea/guanidine carboxylase: uca (H5V43_18070).
Urea-1-carboxylate <=> CO2. Urea-1-carboxylate + H2O <=> 2 CO2 + 2 Ammonia (R00005, EC 3.5.1.54). Catalysed by allophanate hydrolase: atzF (H5V43_18075).
HCO3- <=> CO2. HCO3- + H+ <=> CO2 + H2O (R10092, EC 4.2.1.1). Catalysed by carbonic anhydrase: H5V43_01095, H5V43_05725.
Maltose <=> D-Glucose. Maltose + H2O <=> 2 D-Glucose (R00028, EC 3.2.1.20). Catalysed by alpha-glucosidase: H5V43_08380, H5V43_08385.
Maltose <=> D-Glucose. Amylose + n D-Glucose <=> n Maltose (R05196, EC 2.4.1.25). Catalysed by 4-alpha-glucanotransferase: malQ.
Tetrahydrobiopterin <=> 4a-Hydroxytetrahydrobiopterin. L-Phenylalanine + Tetrahydrobiopterin + Oxygen <=> L-Tyrosine + 4a-Hydroxytetrahydrobiopterin (R07211, EC 1.14.16.1). Catalysed by phenylalanine-4-hydroxylase: H5V43_16530.
4a-Hydroxytetrahydrobiopterin <=> Dihydrobiopterin. 4a-Hydroxytetrahydrobiopterin <=> Dihydrobiopterin + H2O (R04734, EC 4.2.1.96). Catalysed by 4a-hydroxytetrahydrobiopterin dehydratase: H5V43_00300.
Tetrahydrobiopterin <=> 7,8-Dihydrobiopterin. Tetrahydrobiopterin + NADP+ <=> 7,8-Dihydrobiopterin + NADPH + H+ (R11765, EC 1.5.1.3). Catalysed by dihydrofolate reductase: H5V43_07150.
Naringenin <=> Naringenin 7-O-beta-D-glucoside. Naringenin 7-O-beta-D-glucoside + H2O <=> Naringenin + beta-D-Glucose (R13081, EC 3.2.1.21). Catalysed by beta-glucosidase: H5V43_16285, H5V43_17925, H5V43_17930, H5V43_19770, H5V43_19775, H5V43_20015.
Tyramine <=> 4-Hydroxyphenylacetaldehyde. Tyramine + H2O + Oxygen <=> 4-Hydroxyphenylacetaldehyde + Ammonia + Hydrogen peroxide (R02382, EC 1.4.3.4, 1.4.3.-). Catalysed by monoamine oxidase: H5V43_20225, H5V43_20500; tyramine oxidase subunit A: H5V43_21585; tyramine oxidase subunit B: H5V43_21595.
(S)-4-Hydroxymandelonitrile <=> Dhurrin. Dhurrin + H2O <=> (S)-4-Hydroxymandelonitrile + beta-D-Glucose (R10035, EC 3.2.1.21). Catalysed by beta-glucosidase: H5V43_16285, H5V43_17925, H5V43_17930, H5V43_19770, H5V43_19775, H5V43_20015.
3-Dehydrosphinganine <=> Oxidized ceramide. 3-Dehydrosphinganine + Acyl-CoA <=> Oxidized ceramide + CoA (R13552, EC 2.3.1.-). Catalysed by bacterial ceramide synthase: H5V43_09395.
Reduced FMN <=> Dimethylbenzimidazole. Reduced FMN + Oxygen <=> Dimethylbenzimidazole + D-Erythrose 4-phosphate + H2O (R09083, EC 1.13.11.79). Catalysed by 5,6-dimethylbenzimidazole synthase: bluB (H5V43_18260).
Reduced FMN <=> Prenylated FMNH2. Dimethylallyl phosphate + Reduced FMN <=> Prenylated FMNH2 + Orthophosphate (R11225, EC 2.5.1.129). Catalysed by flavin prenyltransferase: H5V43_22235.
2-Hydroxyhepta-2,4-dienedioate <=> 2,4-Dihydroxyhept-2-enedioate. 2-Hydroxyhepta-2,4-dienedioate + H2O <=> 2,4-Dihydroxyhept-2-enedioate (R06897, EC 4.2.1.-). Catalysed by 2-oxo-hept-3-ene-1,7-dioate hydratase: hpaH (H5V43_22185).
2-Oxohept-3-enedioate <=> 2,4-Dihydroxyhept-2-enedioate. 2-Oxohept-3-enedioate + H2O <=> 2,4-Dihydroxyhept-2-enedioate (R04132, EC 4.2.1.-). Catalysed by 2-oxo-hept-3-ene-1,7-dioate hydratase: hpaH.
S-(Hydroxymethyl)glutathione <=> S-Formylglutathione. S-(Hydroxymethyl)glutathione + NAD+ <=> S-Formylglutathione + NADH + H+ (R06983, EC 1.1.1.284). Catalysed by S-(hydroxymethyl)glutathione dehydrogenase / alcohol dehydrogenase: H5V43_09165, H5V43_18480.
S-Formylglutathione <=> Formate. S-Formylglutathione + H2O <=> Formate + Glutathione (R00527, EC 3.1.2.12). Catalysed by S-formylglutathione hydrolase: fghA (H5V43_18485).
Molybdoenzyme molybdenum cofactor <=> Guanylyl molybdenum cofactor. Molybdoenzyme molybdenum cofactor + GTP <=> Guanylyl molybdenum cofactor + Diphosphate (R11581, EC 2.7.7.77). Catalysed by molybdenum cofactor guanylyltransferase: H5V43_10355.
Molybdoenzyme molybdenum cofactor <=> Cytidylyl molybdenum cofactor. Molybdoenzyme molybdenum cofactor + CTP <=> Cytidylyl molybdenum cofactor + Diphosphate (R11582, EC 2.7.7.76). Catalysed by molybdenum cofactor cytidylyltransferase: H5V43_06805.
Dopamine <=> 3,4-Dihydroxyphenylacetaldehyde. Dopamine + H2O + Oxygen <=> 3,4-Dihydroxyphenylacetaldehyde + Ammonia + Hydrogen peroxide (R04300, EC 1.4.3.4, 1.4.3.-). Catalysed by monoamine oxidase: H5V43_20225, H5V43_20500; tyramine oxidase subunit A: H5V43_21585; tyramine oxidase subunit B: H5V43_21595.
3-Methoxytyramine <=> 3-Methoxy-4-hydroxyphenylacetaldehyde. 3-Methoxytyramine + H2O + Oxygen <=> 3-Methoxy-4-hydroxyphenylacetaldehyde + Hydrogen peroxide + Ammonia (R04890, EC 1.4.3.4). Catalysed by monoamine oxidase: H5V43_20225, H5V43_20500.
Propanoate <=> Propanoyl-CoA. ATP + Propanoate + CoA <=> ADP + Orthophosphate + Propanoyl-CoA (R00920, EC 6.2.1.13). Catalysed by acetate---CoA ligase (ADP-forming): H5V43_03415.
Propanoate <=> Propanoyl-CoA. ATP + Propanoate + CoA <=> AMP + Diphosphate + Propanoyl-CoA (R00925, EC 6.2.1.1, 6.2.1.17). Catalysed by acetyl-CoA synthetase: acs; propionyl-CoA synthetase: H5V43_22635.
Propanoate <=> Propanoyl phosphate. ATP + Propanoate <=> ADP + Propanoyl phosphate (R01353, EC 2.7.2.1). Catalysed by acetate kinase: H5V43_22945.
myo-Inositol 4-phosphate <=> myo-Inositol. myo-Inositol 4-phosphate + H2O <=> myo-Inositol + Orthophosphate (R01186, EC 3.1.3.25). Catalysed by myo-inositol-1(or 4)-monophosphatase: H5V43_07500, H5V43_14425.
Agmatine <=> N-Carbamoylputrescine. Agmatine + H2O <=> N-Carbamoylputrescine + Ammonia (R01416, EC 3.5.3.12). Catalysed by agmatine deiminase: H5V43_05185.
N-Carbamoylputrescine <=> Putrescine. N-Carbamoylputrescine + H2O <=> Putrescine + CO2 + Ammonia (R01152, EC 3.5.1.53). Catalysed by N-carbamoylputrescine amidase: aguB (H5V43_05175).
4-Aminobutyraldehyde <=> 4-Aminobutanoate. 4-Aminobutyraldehyde + NADP+ + H2O <=> 4-Aminobutanoate + NADPH + H+ (R01986, EC 1.2.1.3). Catalysed by aldehyde dehydrogenase (NAD+): H5V43_03545, H5V43_06460, H5V43_11055, H5V43_18880.
4-Aminobutyraldehyde <=> 4-Aminobutanoate. 4-Aminobutyraldehyde + NAD+ + H2O <=> 4-Aminobutanoate + NADH + H+ (R02549, EC 1.2.1.3). Catalysed by aldehyde dehydrogenase (NAD+): H5V43_03545, H5V43_06460, H5V43_11055, H5V43_18880.
Agmatine <=> N1-[(S)-3-amino-3-carboxypropyl]agmatine. N1-[(S)-3-amino-3-carboxypropyl]agmatine + NADP+ + H2O <=> Agmatine + L-Aspartate 4-semialdehyde + NADPH + H+ (R13291, EC 1.5.1.55). Catalysed by carboxyaminopropylagmatine dehydrogenase: H5V43_05975.
N1-[(S)-3-amino-3-carboxypropyl]agmatine <=> N1-(3-Aminopropyl)agmatine. N1-[(S)-3-amino-3-carboxypropyl]agmatine <=> N1-(3-Aminopropyl)agmatine + CO2 (R13284, EC 4.1.1.127). Catalysed by carboxyaminopropylagmatine decarboxylase: H5V43_05980.
L-Noradrenaline <=> 3,4-Dihydroxymandelaldehyde. L-Noradrenaline + H2O + Oxygen <=> 3,4-Dihydroxymandelaldehyde + Ammonia + Hydrogen peroxide (R02532, EC 1.4.3.4). Catalysed by monoamine oxidase: H5V43_20225, H5V43_20500.
3,4-Dihydroxymandelaldehyde <=> L-Adrenaline. L-Adrenaline + H2O + Oxygen <=> 3,4-Dihydroxymandelaldehyde + Methylamine + Hydrogen peroxide (R02919, EC 1.4.3.4). Catalysed by monoamine oxidase: H5V43_20225, H5V43_20500.
L-Metanephrine <=> 3-Methoxy-4-hydroxyphenylglycolaldehyde. L-Metanephrine + H2O + Oxygen <=> 3-Methoxy-4-hydroxyphenylglycolaldehyde + Hydrogen peroxide + Methylamine (R04894, EC 1.4.3.4). Catalysed by monoamine oxidase: H5V43_20225, H5V43_20500.
3,4-Dihydroxymandelaldehyde <=> 3,4-Dihydroxyphenylethyleneglycol. 3,4-Dihydroxyphenylethyleneglycol + NAD+ <=> 3,4-Dihydroxymandelaldehyde + NADH + H+ (R04880, EC 1.1.1.1). Catalysed by S-(hydroxymethyl)glutathione dehydrogenase / alcohol dehydrogenase: H5V43_09165, H5V43_18480; alcohol dehydrogenase, propanol-preferring: H5V43_03225, H5V43_03325, adhP.
L-Normetanephrine <=> 3-Methoxy-4-hydroxyphenylglycolaldehyde. L-Normetanephrine + H2O + Oxygen <=> 3-Methoxy-4-hydroxyphenylglycolaldehyde + Ammonia + Hydrogen peroxide (R04893, EC 1.4.3.4). Catalysed by monoamine oxidase: H5V43_20225, H5V43_20500.
N-Methylhydantoin <=> N-Carbamoylsarcosine. ATP + N-Methylhydantoin + 2 H2O <=> ADP + Orthophosphate + N-Carbamoylsarcosine (R03187, EC 3.5.2.14). Catalysed by N-methylhydantoinase A: H5V43_00815, H5V43_17590; N-methylhydantoinase B: H5V43_00820, H5V43_17595.
L-Glutamate 5-semialdehyde <=> L-Glutamate. L-Glutamate 5-semialdehyde + NAD+ + H2O <=> L-Glutamate + NADH + H+ (R00245, EC 1.2.1.88). Catalysed by RHH-type transcriptional regulator, proline utilization regulon repressor / proline dehydrogenase / delta 1-pyrroline-5-carboxylate dehydrogenase: putA.
3'-Phosphoadenylyl sulfate <=> Adenylyl sulfate. 3'-Phosphoadenylyl sulfate + H2O <=> Adenylyl sulfate + Orthophosphate (R00508, EC 3.1.3.7). Catalysed by 3'(2'), 5'-bisphosphate nucleotidase: H5V43_16765.
Parapyruvate <=> Pyruvate. Parapyruvate <=> 2 Pyruvate (R00008, EC 4.1.3.17). Catalysed by 4-hydroxy-4-methyl-2-oxoglutarate aldolase: H5V43_22445, H5V43_22450.
D-Galactose <=> D-Galactono-1,4-lactone. D-Galactose + NAD+ <=> D-Galactono-1,4-lactone + NADH + H+ (R01094, EC 1.1.1.48). Catalysed by D-galactose 1-dehydrogenase: H5V43_09110, H5V43_12365.
D-Galactose <=> D-Galactono-1,4-lactone. D-Galactose + NADP+ <=> D-Galactono-1,4-lactone + NADPH + H+ (R01097, EC 1.1.1.48). Catalysed by D-galactose 1-dehydrogenase: H5V43_09110, H5V43_12365.
UDP-L-arabinose <=> UDP-L-arabinofuranose (R09009, EC 5.4.99.9). Catalysed by UDP-galactopyranose mutase: glf.
Arabinan <=> L-Arabinose. Arabinan + H2O <=> Arabinan + L-Arabinose (R01762, EC 3.2.1.55). Catalysed by alpha-L-arabinofuranosidase: H5V43_09115, H5V43_16065, H5V43_20020; arabinoxylan arabinofuranohydrolase: H5V43_16055.
Raffinose <=> Sucrose. Raffinose + H2O <=> D-Galactose + Sucrose (R01103, EC 3.2.1.22). Catalysed by alpha-galactosidase: H5V43_19975.
Melibiose <=> D-Glucose. Melibiose + H2O <=> D-Galactose + D-Glucose (R01101, EC 3.2.1.22). Catalysed by alpha-galactosidase: H5V43_19975.
D-Gal alpha 1->6D-Gal alpha 1->6D-Glucose <=> D-Galactose. D-Gal alpha 1->6D-Gal alpha 1->6D-Glucose + H2O <=> D-Galactose + Melibiose (R05549, EC 3.2.1.22). Catalysed by alpha-galactosidase: H5V43_19975.
Raffinose <=> Stachyose. Stachyose + H2O <=> Raffinose + D-Galactose (R03634, EC 3.2.1.22). Catalysed by alpha-galactosidase: H5V43_19975.
sn-Glycerol 3-phosphate <=> Glycerone phosphate. sn-Glycerol 3-phosphate + NAD+ <=> Glycerone phosphate + NADH + H+ (R00842, EC 1.1.1.94). Catalysed by glycerol-3-phosphate dehydrogenase (NAD(P)+): H5V43_13125.
sn-Glycerol 3-phosphate <=> Glycerone phosphate. sn-Glycerol 3-phosphate + NADP+ <=> Glycerone phosphate + NADPH + H+ (R00844, EC 1.1.1.94). Catalysed by glycerol-3-phosphate dehydrogenase (NAD(P)+): H5V43_13125.
sn-Glycerol 3-phosphate <=> Glycerol. ATP + Glycerol <=> ADP + sn-Glycerol 3-phosphate (R00847, EC 2.7.1.30). Catalysed by glycerol kinase: H5V43_21205.
sn-Glycerol 3-phosphate <=> Glycerone phosphate. sn-Glycerol 3-phosphate + FAD <=> Glycerone phosphate + FADH2 (R00848, EC 1.1.5.3). Catalysed by glycerol-3-phosphate dehydrogenase: H5V43_20095, H5V43_21210.
sn-Glycerol 3-phosphate <=> 1-Acyl-sn-glycerol 3-phosphate. Acyl phosphate + sn-Glycerol 3-phosphate <=> 1-Acyl-sn-glycerol 3-phosphate + Orthophosphate (R12241, EC 2.3.1.275). Catalysed by acyl phosphate:glycerol-3-phosphate acyltransferase: plsY (H5V43_05935).
3-(Methylthio)propanoate <=> 1,2-Dihydroxy-5-(methylthio)pent-1-en-3-one. 1,2-Dihydroxy-5-(methylthio)pent-1-en-3-one + Oxygen <=> 3-(Methylthio)propanoate + Formate + CO (R07363, EC 1.13.11.53). Catalysed by 1,2-dihydroxy-3-keto-5-methylthiopentene dioxygenase: H5V43_17650.
Phytic acid <=> D-myo-Inositol 1,2,4,5,6-pentakisphosphate. Phytic acid + H2O <=> D-myo-Inositol 1,2,4,5,6-pentakisphosphate + Orthophosphate (R03371, EC 3.1.3.8). Catalysed by 3-phytase: H5V43_15710.
Lactosylceramide <=> Globotriaosylceramide. H2O + Globotriaosylceramide <=> D-Galactose + Lactosylceramide (R05961, EC 3.2.1.22). Catalysed by alpha-galactosidase: H5V43_19975.
Pectate <=> 4-(4-Deoxy-alpha-D-gluc-4-enuronosyl)-D-galacturonate. Pectate <=> 4-(4-Deoxy-alpha-D-gluc-4-enuronosyl)-D-galacturonate + Pectate (R02361, EC 4.2.2.2). Catalysed by pectate lyase: H5V43_14315.
CDP-diacylglycerol <=> Phosphatidylglycerophosphate. CDP-diacylglycerol + sn-Glycerol 3-phosphate <=> CMP + Phosphatidylglycerophosphate (R01801, EC 2.7.8.5). Catalysed by CDP-diacylglycerol---glycerol-3-phosphate 3-phosphatidyltransferase: pgsA (H5V43_07075).
Cardiolipin <=> Phosphatidylglycerol. 2 Phosphatidylglycerol <=> Cardiolipin + Glycerol (R07390, EC 2.7.8.-). Catalysed by cardiolipin synthase A/B: H5V43_21215.
D-Glucose 6-phosphate <=> D-Glucose. ATP + D-Glucose <=> ADP + D-Glucose 6-phosphate (R00299, EC 2.7.1.2). Catalysed by glucokinase: glk.
D-Glucose 6-phosphate <=> D-Fructose 6-phosphate (R00771, EC 5.3.1.9). Catalysed by glucose-6-phosphate isomerase: pgi.
D-Glucose 6-phosphate <=> 1D-myo-Inositol 3-phosphate (R07324, EC 5.5.1.4). Catalysed by myo-inositol-1-phosphate synthase: H5V43_08515.
D-Ornithine <=> 5-Amino-2-oxopentanoic acid. D-Ornithine + 2-Oxo acid <=> 5-Amino-2-oxopentanoic acid + D-Amino acid (R02459, EC 2.6.1.21). Catalysed by D-alanine transaminase: H5V43_12600.
Glutathione <=> Cys-Gly. Glutathione + H2O <=> Cys-Gly + L-Glutamate (R00494, EC 3.4.19.13). Catalysed by gamma-glutamyltranspeptidase / glutathione hydrolase: ggt (H5V43_14635), H5V43_20240, H5V43_20250.
Cys-Gly <=> Glycine + L-Cysteine. Cys-Gly + H2O <=> L-Cysteine + Glycine (R00899, EC 3.4.11.1, 3.4.11.2). Catalysed by leucyl aminopeptidase: H5V43_01230, H5V43_07810; aminopeptidase N: pepN (H5V43_13535).
Glutathione <=> (5-L-Glutamyl)-L-amino acid. Glutathione + L-Amino acid <=> Cys-Gly + (5-L-Glutamyl)-L-amino acid (R01262, EC 2.3.2.2). Catalysed by gamma-glutamyltranspeptidase / glutathione hydrolase: ggt, H5V43_20240, H5V43_20250.
Glutathione <=> R-S-Glutathione. RX + Glutathione <=> Halide + R-S-Glutathione (R03522, EC 2.5.1.18). Catalysed by glutathione S-transferase: H5V43_01255, H5V43_05580, H5V43_07900, H5V43_10230, H5V43_11920, H5V43_12160, H5V43_13295, H5V43_14735, gstA (H5V43_22305).
R-S-Glutathione <=> R-S-Cysteinylglycine. R-S-Glutathione + H2O <=> R-S-Cysteinylglycine + L-Glutamate (R03916, EC 2.3.2.2). Catalysed by gamma-glutamyltranspeptidase / glutathione hydrolase: ggt, H5V43_20240, H5V43_20250.
R-S-Cysteinylglycine <=> S-Substituted L-cysteine. R-S-Cysteinylglycine + H2O <=> S-Substituted L-cysteine + Glycine (R04951, EC 3.4.11.1, 3.4.11.2). Catalysed by leucyl aminopeptidase: H5V43_01230, H5V43_07810; aminopeptidase N: pepN.
Glutathione disulfide <=> Glutathione. 2 Glutathione + NADP+ <=> Glutathione disulfide + NADPH + H+ (R00115, EC 1.8.1.7). Catalysed by glutathione reductase (NADPH): H5V43_01295, gor (H5V43_05895).
Glutathione disulfide <=> Glutathione. Hydrogen peroxide + 2 Glutathione <=> Glutathione disulfide + 2 H2O (R00274, EC 1.11.1.9). Catalysed by glutathione peroxidase: H5V43_07215.
Glutathione disulfide <=> Glutathione. 2 Glutathione + ROOH <=> Glutathione disulfide + H2O + ROH (R12578, EC 1.11.1.27). Catalysed by glutaredoxin/glutathione-dependent peroxiredoxin: H5V43_05760.
Nitroalkane <=> Nitrite. Ethylnitronate + Oxygen + Reduced FMN <=> Acetaldehyde + Nitrite + FMN + H2O (R00025, EC 1.13.12.16). Catalysed by nitronate monooxygenase: H5V43_06530, H5V43_07040.
Peptide <=> L-Proline. Peptide + H2O <=> L-Proline + Peptide (R00135, EC 3.4.11.5). Catalysed by proline iminopeptidase: pip (H5V43_15885).
(R)-Malate <=> Pyruvate. (R)-Malate + NAD+ <=> Pyruvate + CO2 + NADH + H+ (R00215, EC 1.1.1.83). Catalysed by tartrate dehydrogenase/decarboxylase / D-malate dehydrogenase: H5V43_10960, H5V43_22595.
4-Carboxy-4-hydroxy-2-oxoadipate <=> Oxaloacetate. 4-Carboxy-4-hydroxy-2-oxoadipate <=> Oxaloacetate + Pyruvate (R00350, EC 4.1.3.17). Catalysed by 4-hydroxy-4-methyl-2-oxoglutarate aldolase: H5V43_22445, H5V43_22450.
4-Hydroxy-2-oxoglutarate <=> Glyoxylate. 4-Hydroxy-2-oxoglutarate <=> Pyruvate + Glyoxylate (R00470, EC 4.1.3.42). Catalysed by 2-dehydro-3-deoxyphosphogluconate aldolase / (4S)-4-hydroxy-2-oxoglutarate aldolase: eda.
L-Asparagine <=> L-Aspartate. L-Asparagine + H2O <=> L-Aspartate + Ammonia (R00485, EC 3.5.1.1). Catalysed by L-asparaginase: H5V43_01170; L-asparaginase / beta-aspartyl-peptidase: H5V43_19395.
L-Asparagine <=> L-Aspartate. ATP + L-Aspartate + L-Glutamine + H2O <=> AMP + Diphosphate + L-Asparagine + L-Glutamate (R00578, EC 6.3.5.4). Catalysed by asparagine synthase (glutamine-hydrolysing): H5V43_02720.
ITP <=> IMP. ITP + H2O <=> IMP + Diphosphate (R00720, EC 3.6.1.66). Catalysed by XTP/dITP diphosphohydrolase: rdgB; nucleoside triphosphate diphosphatase: mazG.
ITP <=> IDP. ATP + IDP <=> ADP + ITP (R00722, EC 2.7.4.6). Catalysed by nucleoside-diphosphate kinase: ndk.
Ethanol <=> Acetaldehyde. Ethanol + NADP+ <=> Acetaldehyde + NADPH + H+ (R00746, EC 1.1.1.2). Catalysed by alcohol dehydrogenase (NADP+): H5V43_04225.
Ethanol <=> Acetaldehyde. Ethanol + NAD+ <=> Acetaldehyde + NADH + H+ (R00754, EC 1.1.1.1). Catalysed by S-(hydroxymethyl)glutathione dehydrogenase / alcohol dehydrogenase: H5V43_09165, H5V43_18480; alcohol dehydrogenase, propanol-preferring: H5V43_03225, H5V43_03325, adhP.
ADP-ribose <=> D-Ribose 5-phosphate. ADP-ribose + H2O <=> AMP + D-Ribose 5-phosphate (R01054, EC 3.6.1.13, 3.6.1.-). Catalysed by ADP-ribose diphosphatase: H5V43_09020.
Butanal <=> Butanoyl-CoA. Butanal + CoA + NAD+ <=> Butanoyl-CoA + NADH + H+ (R01172, EC 1.2.1.10, 1.2.1.87). Catalysed by acetaldehyde dehydrogenase: H5V43_20325, H5V43_22335; acetaldehyde/propanal dehydrogenase: H5V43_20640.
O-Acetyl-L-homoserine <=> L-Homocysteine. O-Acetyl-L-homoserine + Hydrogen sulfide <=> L-Homocysteine + Acetate (R01287, EC 2.5.1.49). Catalysed by O-acetylhomoserine (thiol)-lyase: H5V43_17795.
Acyl-[acyl-carrier protein] <=> trans-2,3-Dehydroacyl-[acyl-carrier protein]. Acyl-[acyl-carrier protein] + NADP+ <=> trans-2,3-Dehydroacyl-[acyl-carrier protein] + NADPH + H+ (R01404, EC 1.3.1.10). Catalysed by enoyl-[acyl-carrier protein] reductase I: fabI.

Name of this pathway: Metabolic pathways - Sphingobium fuliginis KK22
KEGG pathway sbar01100
